A KEGG organism pathway
Organism: Wolbachia endosymbiont of Anopheles demeilloni (Prokaryotes > Bacteria > Alphaproteobacteria > Wolbachia)
Projected from a reference pathway through KEGG orthologs, so not all of it need apply to this organism.

Reactions
* N-Acetyl-L-glutamate => N-Acetyl-L-glutamate 5-phosphate. ATP + N-Acetyl-L-glutamate <=> ADP + N-Acetyl-L-glutamate 5-phosphate (R02649, EC 2.7.2.8). Catalysed by acetylglutamate kinase: argB (JSQ73_000785).
* N-Acetyl-L-glutamate 5-semialdehyde => N-Acetylornithine. N-Acetylornithine + 2-Oxoglutarate <=> N-Acetyl-L-glutamate 5-semialdehyde + L-Glutamate (R02283, EC 2.6.1.11). Catalysed by acetylornithine/N-succinyldiaminopimelate aminotransferase: JSQ73_003880, JSQ73_004060.
* Ammonia => L-Glutamine. ATP + L-Glutamate + Ammonia <=> ADP + Orthophosphate + L-Glutamine (R00253, EC 6.3.1.2). Catalysed by glutamine synthetase: JSQ73_000020.
* L-Glutamine => Carbamoyl phosphate. 2 ATP + L-Glutamine + HCO3- + H2O <=> 2 ADP + Orthophosphate + L-Glutamate + Carbamoyl phosphate (R00575, EC 6.3.5.5). Catalysed by carbamoyl-phosphate synthase large subunit: carB (JSQ73_004505); carbamoyl-phosphate synthase small subunit: carA (JSQ73_005770).
* L-Glutamate <=> Ammonia. L-Glutamate + NAD+ + H2O <=> 2-Oxoglutarate + Ammonia + NADH + H+ (R00243, EC 1.4.1.2). Catalysed by glutamate dehydrogenase: JSQ73_000915.
* L-Glutamine => Ammonia. L-Glutamine + H2O <=> L-Glutamate + Ammonia (R00256, EC 3.5.1.2, 6.3.5.5). Catalysed by carbamoyl-phosphate synthase large subunit: carB; carbamoyl-phosphate synthase small subunit: carA; phosphoribosylformylglycinamidine synthase subunit PurQ / glutaminase: JSQ73_004670.
* 2-Oxoglutarate => L-Glutamate. L-Aspartate + 2-Oxoglutarate <=> Oxaloacetate + L-Glutamate (R00355, EC 2.6.1.1). Catalysed by aspartate aminotransferase: JSQ73_002710.

Name of this pathway: Arginine biosynthesis - Wolbachia endosymbiont of Anopheles demeilloni
KEGG pathway wep00220
Class: Metabolism > Amino acid metabolism
